Rhodopseudomonas_palustris_CGA009 (jacksoncomes/CGA009_PHA_Modeling): Taurine and hypotaurine metabolism
Organism: Rhodopseudomonas palustris CGA009
4 reactions and 4 genes.

reaction | equation | compartment | EC | gene rule | PMID
ATP:acetate phosphotransferase | Acetate + ATP -> Acetylphosphate + ADP | cytosol | 2.7.2.1 | RPA4566 | -
Acetyl-CoAorthophosphate acetyltransferase | Acetyl-CoA + Orthophosphate <-> Acetylphosphate + CoA | cytosol | 2.3.1.8 | RPA4567 | -
Taurine:ferricytochrome-c oxidoreductase (deaminating) | 2 Ferricytochromec + H2O + Taurine -> 2 Ferrocytochromec + 2 H + NH3 + Sulfoacetaldehyde | cytosol | - | RPA0113 | -
sulfoacetaldehyde dehydrogenase | H2O + NAD + Sulfoacetaldehyde -> 2 H + NADH + Sulfoacetic acid | cytosol | 1.2.1.73 | RPA0112 | -

Genes: RPA4566, RPA4567, RPA0112, RPA0113